iML1515-ROS (RamanLab/minRerouting): Transport, Outer Membrane Porin (part 1 of 2)
Organism: Escherichia coli str. K-12 substr. MG1655
276 reactions and 9 genes.
The model file names no subsystems; reactions are grouped by the subsystem or pathway that their identifiers have in BiGG, VMH, KEGG or MetaCyc, so a group may be only a fragment of its pathway.

reaction | equation | compartment | EC | gene rule | PMID
(R)-Propane-1,2-diol transport via diffusion (extracellular to periplasm) | (R)-Propane-1,2-diol [extracellular space] ⇌ (R)-Propane-1,2-diol [periplasm] | several | - | phoE [b0241] or ompF [b0929] or ompN [b1377] or ompC [b2215] | -
(S)-Propane-1,2-diol transport via diffusion (extracellular to periplasm) | (S)-Propane-1,2-diol [extracellular space] ⇌ (S)-Propane-1,2-diol [periplasm] | several | - | phoE [b0241] or ompF [b0929] or ompN [b1377] or ompC [b2215] | -
23cAMP transport via diffusion (extracellular to periplasm) | 2',3'-Cyclic AMP [extracellular space] ⇌ 2',3'-Cyclic AMP [periplasm] | several | - | phoE [b0241] or ompF [b0929] or ompN [b1377] or ompC [b2215] | -
23cCMP transport via diffusion (extracellular to periplasm) | 2',3'-Cyclic CMP [extracellular space] ⇌ 2',3'-Cyclic CMP [periplasm] | several | - | phoE [b0241] or ompF [b0929] or ompN [b1377] or ompC [b2215] | -
23cGMP transport via diffusion (extracellular to periplasm) | 2',3'-Cyclic GMP [extracellular space] ⇌ 2',3'-Cyclic GMP [periplasm] | several | - | phoE [b0241] or ompF [b0929] or ompN [b1377] or ompC [b2215] | -
23cUMP transport via diffusion (extracellular to periplasm) | 2',3'-Cyclic UMP [extracellular space] ⇌ 2',3'-Cyclic UMP [periplasm] | several | - | phoE [b0241] or ompF [b0929] or ompN [b1377] or ompC [b2215] | -
2,3-diaminopropionate transport via diffusion | 2,3-diaminopropionate [extracellular space] ⇌ 2,3-diaminopropionate [periplasm] | several | - | phoE [b0241] or ompF [b0929] or ompN [b1377] or ompC [b2215] | -
Meso-2,6-Diaminoheptanedioate transport via diffusion (extracellular to periplasm) | Meso-2,6-Diaminoheptanedioate [extracellular space] ⇌ Meso-2,6-Diaminoheptanedioate [periplasm] | several | - | phoE [b0241] or ompF [b0929] or ompN [b1377] or ompC [b2215] | -
Dihydroxyphenylacetaldehyde transport via diffusion (extracellular to periplasm) | 3,4-Dihydroxyphenylacetaldehyde [extracellular space] ⇌ 3,4-Dihydroxyphenylacetaldehyde [periplasm] | several | - | phoE [b0241] or ompF [b0929] or ompN [b1377] or ompC [b2215] | -
3AMP transport via diffusion (extracellular to periplasm) | 3 AMP [extracellular space] ⇌ 3 AMP [periplasm] | several | - | phoE [b0241] or ompF [b0929] or ompN [b1377] or ompC [b2215] | -
3CMP transport via diffusion (extracellular to periplasm) | 3 CMP [extracellular space] ⇌ 3 CMP [periplasm] | several | - | phoE [b0241] or ompF [b0929] or ompN [b1377] or ompC [b2215] | -
3GMP transport via diffusion (extracellular to periplasm) | Guanosine 3 phosphate [extracellular space] ⇌ Guanosine 3 phosphate [periplasm] | several | - | phoE [b0241] or ompF [b0929] or ompN [b1377] or ompC [b2215] | -
3-hydroxypropionate transport via diffusion (extracellular to periplasm) | 3-Hydroxypropanoate [extracellular space] ⇌ 3-Hydroxypropanoate [periplasm] | several | - | ompN [b1377] or ompF [b0929] or ompC [b2215] or phoE [b0241] | -
LalaDgluMdap (tripeptide) transport via diffusion (extracellular to periplasm) | L-alanine-D-glutamate-meso-2,6-diaminoheptanedioate [extracellular space] ⇌ L-alanine-D-glutamate-meso-2,6-diaminoheptanedioate [periplasm] | several | - | phoE [b0241] or ompF [b0929] or ompN [b1377] or ompC [b2215] | -
3UMP transport via diffusion (extracellular to periplasm) | 3 UMP [extracellular space] ⇌ 3 UMP [periplasm] | several | - | phoE [b0241] or ompF [b0929] or ompN [b1377] or ompC [b2215] | -
4-hydroxyphenylacetaldehyde transport via diffusion (extracellular to periplasm) | 4-Hydroxyphenylacetaldehyde [extracellular space] ⇌ 4-Hydroxyphenylacetaldehyde [periplasm] | several | - | phoE [b0241] or ompF [b0929] or ompN [b1377] or ompC [b2215] | -
LalaDgluMdapDala (pentapeptide) transport via diffusion (extracellular to periplasm) | L-alanine-D-glutamate-meso-2,6-diaminoheptanedioate-D-alanine [extracellular space] ⇌ L-alanine-D-glutamate-meso-2,6-diaminoheptanedioate-D-alanine [periplasm] | several | - | phoE [b0241] or ompF [b0929] or ompN [b1377] or ompC [b2215] | -
5-Dehydro-D-gluconate transport via diffusion (extracellular to periplasm) | 5-Dehydro-D-gluconate [extracellular space] ⇌ 5-Dehydro-D-gluconate [periplasm] | several | - | ompN [b1377] or phoE [b0241] or ompF [b0929] or ompC [b2215] | -
5-Methylthio-D-ribose transport via proton diffusion (extracellular to periplasm) | 5-Methylthio-D-ribose [extracellular space] ⇌ 5-Methylthio-D-ribose [periplasm] | several | - | ompN [b1377] or ompF [b0929] or ompC [b2215] or phoE [b0241] | -
4-aminobutyrate transport via diffusion (extracellular to periplasm) | 4-Aminobutanoate [extracellular space] ⇌ 4-Aminobutanoate [periplasm] | several | - | phoE [b0241] or ompF [b0929] or ompN [b1377] or ompC [b2215] | -
Acetoacetate transport via diffusion (extracellular to periplasm) | Acetoacetate [extracellular space] ⇌ Acetoacetate [periplasm] | several | - | phoE [b0241] or ompF [b0929] or ompN [b1377] or ompC [b2215] | -
Acetaldehyde transport via diffusion (extracellular to periplasm) | Acetaldehyde [extracellular space] ⇌ Acetaldehyde [periplasm] | several | - | phoE [b0241] or ompF [b0929] or ompN [b1377] or ompC [b2215] | -
N-acetyl-D-galactosamine 1-phosphate transport via diffusion (extracellular to periplasm) | N-Acetyl-D-galactosamine 1-phosphate [extracellular space] ⇌ N-Acetyl-D-galactosamine 1-phosphate [periplasm] | several | - | phoE [b0241] or ompF [b0929] or ompN [b1377] or ompC [b2215] | -
N-acetyl-D-galactosamine transport via diffusion (extracellular to periplasm) | N-Acetyl-D-galactosamine [extracellular space] ⇌ N-Acetyl-D-galactosamine [periplasm] | several | - | phoE [b0241] or ompF [b0929] or ompN [b1377] or ompC [b2215] | -
N-acetyl-D-glucosamine 1-phosphate transport via diffusion (extracellular to periplasm) | N-Acetyl-D-glucosamine 1-phosphate [extracellular space] ⇌ N-Acetyl-D-glucosamine 1-phosphate [periplasm] | several | - | phoE [b0241] or ompF [b0929] or ompN [b1377] or ompC [b2215] | -
N-Acetyl-D-glucosamine transport via diffusion (extracellular to periplasm) | N-Acetyl-D-glucosamine [extracellular space] ⇌ N-Acetyl-D-glucosamine [periplasm] | several | - | phoE [b0241] or ompF [b0929] or ompN [b1377] or ompC [b2215] | -
N-acetyl-D-mannosamine transport via diffusion (extracellular to periplasm) | N-Acetyl-D-mannosamine [extracellular space] ⇌ N-Acetyl-D-mannosamine [periplasm] | several | - | ompC [b2215] or phoE [b0241] or ompF [b0929] or ompN [b1377] | -
N-acetylmuramate transport via diffusion (extracellular to periplasm) | N-Acetylmuramate [extracellular space] → N-Acetylmuramate [periplasm] | several | - | phoE [b0241] or ompF [b0929] or ompN [b1377] or ompC [b2215] | -
O-Acetyl-L-serine transport via diffusion (extracellular to periplasm) | O-Acetyl-L-serine [extracellular space] ⇌ O-Acetyl-L-serine [periplasm] | several | - | ompN [b1377] or ompC [b2215] or phoE [b0241] or ompF [b0929] | -
Acetate transport via diffusion (extracellular to periplasm) | Acetate [extracellular space] ⇌ Acetate [periplasm] | several | - | phoE [b0241] or ompF [b0929] or ompN [b1377] or ompC [b2215] | -
Adenine transport via diffusion (extracellular to periplasm) | Adenine [extracellular space] ⇌ Adenine [periplasm] | several | - | phoE [b0241] or ompF [b0929] or ompN [b1377] or ompC [b2215] | -
Agmatine transport via diffusion (extracellular to periplasm) | Agmatine [extracellular space] ⇌ Agmatine [periplasm] | several | - | phoE [b0241] or ompF [b0929] or ompN [b1377] or ompC [b2215] | -
Alpha-ketoglutarate transport via diffusion (extracellular to periplasm) | 2-Oxoglutarate [extracellular space] ⇌ 2-Oxoglutarate [periplasm] | several | - | phoE [b0241] or ompF [b0929] or ompN [b1377] or ompC [b2215] | -
D-alanyl-D-alanine (DalaDala) transport via diffusion (extracellular to periplasm) | D-Alanyl-D-alanine [extracellular space] ⇌ D-Alanyl-D-alanine [periplasm] | several | - | phoE [b0241] or ompF [b0929] or ompN [b1377] or ompC [b2215] | -
L-alanine transport via diffusion (extracellular to periplasm) | L-Alanine [extracellular space] ⇌ L-Alanine [periplasm] | several | - | phoE [b0241] or ompN [b1377] or ompC [b2215] or ompF [b0929] | -
Allantoin transport via diffusion (extracellular to periplasm) | Allantoin [extracellular space] ⇌ Allantoin [periplasm] | several | - | phoE [b0241] or ompF [b0929] or ompN [b1377] or ompC [b2215] | -
Allose transport via diffusion (extracellular to periplasm) | D-Allose [extracellular space] ⇌ D-Allose [periplasm] | several | - | ompF [b0929] or phoE [b0241] or ompN [b1377] or ompC [b2215] | -
AMP transport via diffusion (extracellular to periplasm) | AMP [extracellular space] ⇌ AMP [periplasm] | several | - | ompC [b2215] or phoE [b0241] or ompF [b0929] or ompN [b1377] | -
GlcNAc-anhMurNAc transport via diffusion (extracellular to periplasm) | N-Acetyl-D-glucosamine(anhydrous)N-Acetylmuramic acid [extracellular space] ⇌ N-Acetyl-D-glucosamine(anhydrous)N-Acetylmuramic acid [periplasm] | several | - | phoE [b0241] or ompF [b0929] or ompN [b1377] or ompC [b2215] | -
Arbutin transport via diffusion (extracellular to periplasm) | Arbutin [extracellular space] → Arbutin [periplasm] | several | - | ompC [b2215] or ompF [b0929] or ompN [b1377] or phoE [b0241] | -
L-arabinose transport via diffusion (extracellular to periplasm) | L-Arabinose [extracellular space] ⇌ L-Arabinose [periplasm] | several | - | phoE [b0241] or ompF [b0929] or ompN [b1377] or ompC [b2215] | -
L-arginine transport via diffusion (extracellular to periplasm) | L-Arginine [extracellular space] ⇌ L-Arginine [periplasm] | several | - | phoE [b0241] or ompF [b0929] or ompN [b1377] or ompC [b2215] | -
L-ascorbate transport via diffusion (extracellular to periplasm) | L-Ascorbate [extracellular space] ⇌ L-Ascorbate [periplasm] | several | - | phoE [b0241] or ompF [b0929] or ompN [b1377] or ompC [b2215] | -
L-asparagine transport via diffusion (extracellular to periplasm) | L-Asparagine [extracellular space] ⇌ L-Asparagine [periplasm] | several | - | phoE [b0241] or ompF [b0929] or ompN [b1377] or ompC [b2215] | -
Arsenite transport via diffusion (extracellular to periplasm) | Arsenite [extracellular space] ⇌ Arsenite [periplasm] | several | - | phoE [b0241] or ompF [b0929] or ompN [b1377] or ompC [b2215] | -
L-aspartate transport via diffusion (extracellular to periplasm) | L-Aspartate [extracellular space] ⇌ L-Aspartate [periplasm] | several | - | phoE [b0241] or ompF [b0929] or ompN [b1377] or ompC [b2215] | -
Beta-alanine transport via diffusion (extracellular to periplasm) | Beta-Alanine [extracellular space] ⇌ Beta-Alanine [periplasm] | several | - | phoE [b0241] or ompF [b0929] or ompN [b1377] or ompC [b2215] | -
Biotin transport via diffusion (extracellular to periplasm) | Biotin [extracellular space] ⇌ Biotin [periplasm] | several | - | ompC [b2215] or ompN [b1377] or phoE [b0241] or ompF [b0929] | -
Butanesulfonate transport via diffusion (extracellular to periplasm) | Butanesulfonate [extracellular space] ⇌ Butanesulfonate [periplasm] | several | - | phoE [b0241] or ompF [b0929] or ompN [b1377] or ompC [b2215] | -
Butyrate transport via diffusion (extracellular to periplasm) | Butyrate (n-C4:0) [extracellular space] ⇌ Butyrate (n-C4:0) [periplasm] | several | - | phoE [b0241] or ompF [b0929] or ompN [b1377] or ompC [b2215] | -
Calcium (Ca+2) transport via diffusion (extracellular to periplasm) | Calcium [extracellular space] ⇌ Calcium [periplasm] | several | 3.6.3.8 | phoE [b0241] or ompF [b0929] or ompN [b1377] or ompC [b2215] | -
Cadmium (Cd+2) transport via diffusion (extracellular to periplasm) | Cadmium [extracellular space] ⇌ Cadmium [periplasm] | several | - | phoE [b0241] or ompF [b0929] or ompN [b1377] or ompC [b2215] | -
L-Cysteinylglycine transport via diffusion (extracellular to periplasm) | Cys Gly [extracellular space] ⇌ Cys Gly [periplasm] | several | - | phoE [b0241] or ompF [b0929] or ompN [b1377] or ompC [b2215] | -
Choline transport via diffusion (extracellular to periplasm) | Choline [extracellular space] ⇌ Choline [periplasm] | several | - | phoE [b0241] or ompF [b0929] or ompN [b1377] or ompC [b2215] | -
Chitobiose transport via diffusion (extracellular to periplasm) | N,N'-diacetylchitobiose [extracellular space] ⇌ N,N'-diacetylchitobiose [periplasm] | several | - | ompC [b2215] or ompF [b0929] or ompN [b1377] or phoE [b0241] or chiP [b0681] | -
Citrate transport via diffusion (extracellular to periplasm) | Citrate [extracellular space] ⇌ Citrate [periplasm] | several | - | phoE [b0241] or ompF [b0929] or ompN [b1377] or ompC [b2215] | -
Cellobiose transport transport via diffusion extracellular to periplasm | Cellobiose [extracellular space] ⇌ Cellobiose [periplasm] | several | - | phoE [b0241] or ompN [b1377] or ompF [b0929] or ompC [b2215] | -
Chloride (Cl-1) transport via diffusion (extracellular to periplasm) | Chloride [extracellular space] ⇌ Chloride [periplasm] | several | - | phoE [b0241] or ompF [b0929] or ompN [b1377] or ompC [b2215] | -
CMP transport via diffusion (extracellular to periplasm) | CMP [extracellular space] ⇌ CMP [periplasm] | several | - | phoE [b0241] or ompF [b0929] or ompN [b1377] or ompC [b2215] | -
Chloramphenicol transport via diffusion (extracellular to periplasm) | Chloramphenicol [extracellular space] ⇌ Chloramphenicol [periplasm] | several | - | ompC [b2215] or ompF [b0929] or ompN [b1377] or phoE [b0241] | -
CO2 transport via diffusion (extracellular to periplasm) | CO2 [extracellular space] ⇌ CO2 [periplasm] | several | - | phoE [b0241] or ompF [b0929] or ompN [b1377] or ompC [b2215] | -
Cobalt (Co+2) transport via diffusion (extracellular to periplasm) | Co2+ [extracellular space] ⇌ Co2+ [periplasm] | several | - | phoE [b0241] or ompF [b0929] or ompN [b1377] or ompC [b2215] | -
D-carnitine transport via diffusion (extracellular to periplasm) | D-Carnitine [extracellular space] ⇌ D-Carnitine [periplasm] | several | - | ompN [b1377] or ompC [b2215] or phoE [b0241] or ompF [b0929] | -
L-carnitine transport via diffusion (extracellular to periplasm) | L-Carnitine [extracellular space] ⇌ L-Carnitine [periplasm] | several | - | phoE [b0241] or ompF [b0929] or ompN [b1377] or ompC [b2215] | -
Cytosine transport via diffusion (extracellular to periplasm) | Cytosine [extracellular space] ⇌ Cytosine [periplasm] | several | - | phoE [b0241] or ompF [b0929] or ompN [b1377] or ompC [b2215] | -
Copper (Cu+2) transport via diffusion (extracellular to periplasm) | Copper [extracellular space] ⇌ Copper [periplasm] | several | - | ompN [b1377] or ompC [b2215] or phoE [b0241] or ompF [b0929] | -
Copper (Cu+1) transport via diffusion (extracellular to periplasm) | Cu+ [extracellular space] ⇌ Cu+ [periplasm] | several | - | phoE [b0241] or ompF [b0929] or ompN [b1377] or ompC [b2215] | -
Cyanide transport via diffusion (extracellular to periplasm) | Hydrogen cyanide [extracellular space] ⇌ Hydrogen cyanide [periplasm] | several | - | phoE [b0241] or ompF [b0929] or ompN [b1377] or ompC [b2215] | -
Cyanate transport via diffusion (extracellular to periplasm) | Cyanate [extracellular space] ⇌ Cyanate [periplasm] | several | - | ompC [b2215] or phoE [b0241] or ompF [b0929] or ompN [b1377] | -
D-cysteine transport via diffusion (extracellular to periplasm) | D-Cysteine [extracellular space] ⇌ D-Cysteine [periplasm] | several | - | phoE [b0241] or ompF [b0929] or ompN [b1377] or ompC [b2215] | -
L cystine transport via diffusion extracellular to periplasm | L Cystine [extracellular space] ⇌ L Cystine [periplasm] | several | - | ompF [b0929] or phoE [b0241] or ompN [b1377] or ompC [b2215] | -
L-cysteine transport via diffusion (extracellular to periplasm) | L-Cysteine [extracellular space] ⇌ L-Cysteine [periplasm] | several | - | phoE [b0241] or ompF [b0929] or ompN [b1377] or ompC [b2215] | -
Cytidine transport via diffusion (extracellular to periplasm) | Cytidine [extracellular space] ⇌ Cytidine [periplasm] | several | - | phoE [b0241] or ompF [b0929] or ompN [b1377] or ompC [b2215] | -
D-Alanine transport via diffusion (extracellular to periplasm) | D-Alanine [extracellular space] ⇌ D-Alanine [periplasm] | several | - | phoE [b0241] or ompF [b0929] or ompN [b1377] or ompC [b2215] | -
DAMP transport via diffusion (extracellular to periplasm) | DAMP [extracellular space] ⇌ DAMP [periplasm] | several | - | phoE [b0241] or ompF [b0929] or ompN [b1377] or ompC [b2215] | -
1,5-Diaminopentane transport via diffusion (extracellular to periplasm) | 1,5-Diaminopentane [extracellular space] ⇌ 1,5-Diaminopentane [periplasm] | several | - | phoE [b0241] or ompF [b0929] or ompN [b1377] or ompC [b2215] | -
Decanoate transport via diffusion (extracellular to periplasm) | Decanoate (n-C10:0) [extracellular space] ⇌ Decanoate (n-C10:0) [periplasm] | several | - | phoE [b0241] or ompF [b0929] or ompN [b1377] or ompC [b2215] | -
DCMP transport via diffusion (extracellular to periplasm) | DCMP [extracellular space] ⇌ DCMP [periplasm] | several | - | phoE [b0241] or ompF [b0929] or ompN [b1377] or ompC [b2215] | -
2-dehydro-3-deoxy-D-gluconate transport via diffusion (extracellular to periplasm) | 2-Dehydro-3-deoxy-D-gluconate [extracellular space] ⇌ 2-Dehydro-3-deoxy-D-gluconate [periplasm] | several | - | phoE [b0241] or ompF [b0929] or ompN [b1377] or ompC [b2215] | -
DGMP transport via diffusion (extracellular to periplasm) | DGMP [extracellular space] ⇌ DGMP [periplasm] | several | - | phoE [b0241] or ompF [b0929] or ompN [b1377] or ompC [b2215] | -
Deoxyguanosine transport via diffusion (extracellular to periplasm) | Deoxyguanosine [extracellular space] ⇌ Deoxyguanosine [periplasm] | several | - | phoE [b0241] or ompF [b0929] or ompN [b1377] or ompC [b2215] | -
Dihydroxyacetone transport via diffusion (extracellular to periplasm) | Dihydroxyacetone [extracellular space] ⇌ Dihydroxyacetone [periplasm] | several | - | phoE [b0241] or ompF [b0929] or ompN [b1377] or ompC [b2215] | -
DIMP transport via diffusion (extracellular to periplasm) | DIMP C10H12N4O7P [extracellular space] ⇌ DIMP C10H12N4O7P [periplasm] | several | - | phoE [b0241] or ompF [b0929] or ompN [b1377] or ompC [b2215] | -
Deoxyinosine transport via diffusion (extracellular to periplasm) | Deoxyinosine [extracellular space] ⇌ Deoxyinosine [periplasm] | several | - | phoE [b0241] or ompF [b0929] or ompN [b1377] or ompC [b2215] | -
Dimethyl sulfoxide transport via diffusion (extracellular to periplasm) | Dimethyl sulfoxide [extracellular space] ⇌ Dimethyl sulfoxide [periplasm] | several | - | phoE [b0241] or ompF [b0929] or ompN [b1377] or ompC [b2215] | -
Dimethyl sulfide transport via diffusion (extracellular to periplasm) | Dimethyl sulfide [extracellular space] ⇌ Dimethyl sulfide [periplasm] | several | - | phoE [b0241] or ompF [b0929] or ompN [b1377] or ompC [b2215] | -
Dopamine transport via diffusion (extracellular to periplasm) | Dopamine [extracellular space] ⇌ Dopamine [periplasm] | several | - | phoE [b0241] or ompF [b0929] or ompN [b1377] or ompC [b2215] | -
Doxorubicin transport via diffusion (extracellular to periplasm) | Doxorubicin [extracellular space] ⇌ Doxorubicin [periplasm] | several | - | ompF [b0929] or ompC [b2215] or ompN [b1377] or phoE [b0241] | -
D-serine transport via diffusion (extracellular to periplasm) | D-Serine [extracellular space] ⇌ D-Serine [periplasm] | several | - | phoE [b0241] or ompF [b0929] or ompN [b1377] or ompC [b2215] | -
DTMP transport via diffusion (extracellular to periplasm) | DTMP [extracellular space] ⇌ DTMP [periplasm] | several | - | phoE [b0241] or ompF [b0929] or ompN [b1377] or ompC [b2215] | -
DUMP transport via diffusion (extracellular to periplasm) | DUMP [extracellular space] ⇌ DUMP [periplasm] | several | - | phoE [b0241] or ompF [b0929] or ompN [b1377] or ompC [b2215] | -
D-xylonate transport via diffusion (extracellular) | D-Xylonate [extracellular space] ⇌ D-Xylonate [periplasm] | several | - | ompN [b1377] or ompF [b0929] or ompC [b2215] | -
D-lactate transport via diffusion (extracellular to periplasm) | D-Lactate [extracellular space] ⇌ D-Lactate [periplasm] | several | - | phoE [b0241] or ompF [b0929] or ompN [b1377] or ompC [b2215] | -
Ethanolamine transport via diffusion (extracellular) | Ethanolamine [extracellular space] ⇌ Ethanolamine [periplasm] | several | - | phoE [b0241] or ompF [b0929] or ompN [b1377] or ompC [b2215] | -
Ethanesulfonate transport via diffusion (extracellular to periplasm) | Ethanesulfonate [extracellular space] ⇌ Ethanesulfonate [periplasm] | several | - | phoE [b0241] or ompF [b0929] or ompN [b1377] or ompC [b2215] | -
Ethanol transport via diffusion (extracellular to periplasm) | Ethanol [extracellular space] ⇌ Ethanol [periplasm] | several | - | phoE [b0241] or ompF [b0929] or ompN [b1377] or ompC [b2215] | -
Fructose 6-phosphate transport via diffusion (extracellular to periplasm) | D-Fructose 6-phosphate [extracellular space] ⇌ D-Fructose 6-phosphate [periplasm] | several | - | phoE [b0241] or ompF [b0929] or ompN [b1377] or ompC [b2215] | -
Formaldehyde transport via diffusion (extracellular to periplasm) | Formaldehyde [extracellular space] ⇌ Formaldehyde [periplasm] | several | - | phoE [b0241] or ompF [b0929] or ompN [b1377] or ompC [b2215] | -
Iron (II) transport via diffusion (extracellular to periplasm) | Fe2+ [extracellular space] ⇌ Fe2+ [periplasm] | several | - | ompN [b1377] or ompC [b2215] or phoE [b0241] or ompF [b0929] | -
Iron (III) transport via diffusion (extracellular to periplasm) | Fe3+ [extracellular space] ⇌ Fe3+ [periplasm] | several | - | phoE [b0241] or ompF [b0929] or ompN [b1377] or ompC [b2215] | -
Formate transport via diffusion (extracellular to periplasm) | Formate [extracellular space] ⇌ Formate [periplasm] | several | - | phoE [b0241] or ompF [b0929] or ompN [b1377] or ompC [b2215] | -
Fructoselysine transporter via diffusion (extracellular) | Fructoselysine [extracellular space] ⇌ Fructoselysine [periplasm] | several | - | phoE [b0241] or ompF [b0929] or ompN [b1377] or ompC [b2215] | -
D-fructuronate transport via diffusion (extracellular) | D-Fructuronate [extracellular space] ⇌ D-Fructuronate [periplasm] | several | - | phoE [b0241] or ompF [b0929] or ompN [b1377] or ompC [b2215] | -
D-fructose transport via diffusion (extracellular to periplasm) | D-Fructose [extracellular space] ⇌ D-Fructose [periplasm] | several | - | phoE [b0241] or ompF [b0929] or ompN [b1377] or ompC [b2215] | -
L-fucose transport via diffusion (extracellular to periplasm) | L-Fucose [extracellular space] ⇌ L-Fucose [periplasm] | several | - | phoE [b0241] or ompF [b0929] or ompN [b1377] or ompC [b2215] | -
Fumarate transport via diffusion (extracellular to periplasm) | Fumarate [extracellular space] ⇌ Fumarate [periplasm] | several | - | phoE [b0241] or ompF [b0929] or ompN [b1377] or ompC [b2215] | -
Fusidic acid transport via diffusion (extracellular to periplasm) | Fusidic acid [extracellular space] ⇌ Fusidic acid [periplasm] | several | - | ompC [b2215] or ompF [b0929] or ompN [b1377] or phoE [b0241] | -
Fluoride transport via diffusion | Fluoride [periplasm] ⇌ Fluoride [extracellular space] | several | - | phoE [b0241] or ompF [b0929] or ompC [b2215] or ompN [b1377] | -
D-glucose 1-phosphate transport via diffusion | D-Glucose 1-phosphate [extracellular space] ⇌ D-Glucose 1-phosphate [periplasm] | several | - | phoE [b0241] or ompF [b0929] or ompN [b1377] or ompC [b2215] | -
Glycero-3-phosphocholine transport via diffusion (extracellular to periplasm) | Sn-Glycero-3-phosphocholine [extracellular space] ⇌ Sn-Glycero-3-phosphocholine [periplasm] | several | - | phoE [b0241] or ompF [b0929] or ompN [b1377] or ompC [b2215] | -
Glycero-3-phosphoethanolamine transport via diffusion (extracellular to periplasm) | Sn-Glycero-3-phosphoethanolamine [extracellular space] ⇌ Sn-Glycero-3-phosphoethanolamine [periplasm] | several | - | ompF [b0929] or ompN [b1377] or ompC [b2215] or phoE [b0241] | -
Glycerophoglycerol transport via diffusion (extracellular to periplasm) | Glycerophosphoglycerol [extracellular space] ⇌ Glycerophosphoglycerol [periplasm] | several | - | phoE [b0241] or ompF [b0929] or ompN [b1377] or ompC [b2215] | -
Glycero-3-phospho-1-inositol transport via diffusion (extracellular to periplasm) | Sn-Glycero-3-phospho-1-inositol [extracellular space] ⇌ Sn-Glycero-3-phospho-1-inositol [periplasm] | several | - | phoE [b0241] or ompF [b0929] or ompN [b1377] or ompC [b2215] | -
Glycerophosphserine transport via diffusion (extracellular to periplasm) | Glycerophosphoserine [extracellular space] ⇌ Glycerophosphoserine [periplasm] | several | - | phoE [b0241] or ompF [b0929] or ompN [b1377] or ompC [b2215] | -
Glucose 6-phosphate transport via diffusion (extracellular to periplasm) | D-Glucose 6-phosphate [extracellular space] ⇌ D-Glucose 6-phosphate [periplasm] | several | - | phoE [b0241] or ompF [b0929] or ompN [b1377] or ompC [b2215] | -
D-galactose 1-phosphate transport via diffusion (extracellular to periplasm) | Alpha-D-Galactose 1-phosphate [extracellular space] ⇌ Alpha-D-Galactose 1-phosphate [periplasm] | several | - | phoE [b0241] or ompF [b0929] or ompN [b1377] or ompC [b2215] | -
Beta D-galactose transport via diffusion (extracellular to periplasm) | Beta D-Galactose [extracellular space] ⇌ Beta D-Galactose [periplasm] | several | - | ompC [b2215] or phoE [b0241] or ompF [b0929] or ompN [b1377] | -
L-galactonate transport via diffusion (extracellular to periplasm) | L-Galactonate [extracellular space] ⇌ L-Galactonate [periplasm] | several | - | ompC [b2215] or ompN [b1377] or ompF [b0929] or phoE [b0241] | -
D-galactonate transport via diffusion (extracellular to periplasm) | D-Galactonate [extracellular space] ⇌ D-Galactonate [periplasm] | several | - | phoE [b0241] or ompF [b0929] or ompN [b1377] or ompC [b2215] | -
D-galactarte transport via diffusion (extracellular to periplasm) | D-Galactarate [extracellular space] ⇌ D-Galactarate [periplasm] | several | - | phoE [b0241] or ompF [b0929] or ompN [b1377] or ompC [b2215] | -
Galactitol transport via diffusion (extracellular to periplasm) | Galactitol [extracellular space] ⇌ Galactitol [periplasm] | several | - | phoE [b0241] or ompF [b0929] or ompN [b1377] or ompC [b2215] | -
D-galacturonate transport via diffusion (extracellular to periplasm) | D-Galacturonate [extracellular space] ⇌ D-Galacturonate [periplasm] | several | - | phoE [b0241] or ompF [b0929] or ompN [b1377] or ompC [b2215] | -
D-galactose transport via diffusion (extracellular to periplasm) | D-Galactose [extracellular space] ⇌ D-Galactose [periplasm] | several | - | phoE [b0241] or ompF [b0929] or ompN [b1377] or ompC [b2215] | -
D-glucosamine 6-phosphate transport via diffusion (extracellular to periplasm) | D-Glucosamine 6-phosphate [extracellular space] ⇌ D-Glucosamine 6-phosphate [periplasm] | several | - | phoE [b0241] or ompF [b0929] or ompN [b1377] or ompC [b2215] | -
D-glucosamine transport via diffusion (extracellular to periplasm) | D-Glucosamine [extracellular space] ⇌ D-Glucosamine [periplasm] | several | - | phoE [b0241] or ompF [b0929] or ompN [b1377] or ompC [b2215] | -
Gamma-butyrobetaine transport via diffusion (extracellular to periplasm) | Gamma-butyrobetaine [extracellular space] ⇌ Gamma-butyrobetaine [periplasm] | several | - | phoE [b0241] or ompF [b0929] or ompN [b1377] or ompC [b2215] | -
GDP transport via diffusion (extracellular to periplasm) | GDP [extracellular space] ⇌ GDP [periplasm] | several | - | ompF [b0929] or ompN [b1377] or ompC [b2215] or phoE [b0241] | -
D-gluconate transport via diffusion (extracellular to periplasm) | D-Gluconate [extracellular space] ⇌ D-Gluconate [periplasm] | several | - | phoE [b0241] or ompF [b0929] or ompN [b1377] or ompC [b2215] | -
D-glucarate transport via diffusion (extracellular to periplasm) | D-Glucarate [extracellular space] ⇌ D-Glucarate [periplasm] | several | - | phoE [b0241] or ompF [b0929] or ompN [b1377] or ompC [b2215] | -
D-glucuronate 1-phosphate transport via diffusion (extracellular to periplasm) | D-Glucuronate 1-phosphate [extracellular space] ⇌ D-Glucuronate 1-phosphate [periplasm] | several | - | phoE [b0241] or ompF [b0929] or ompN [b1377] or ompC [b2215] | -
D-glucuronat transport via diffusion (extracellular to periplasm) | D-Glucuronate [extracellular space] ⇌ D-Glucuronate [periplasm] | several | - | phoE [b0241] or ompF [b0929] or ompN [b1377] or ompC [b2215] | -
Glucose transport via diffusion (extracellular to periplasm) | D-Glucose [extracellular space] → D-Glucose [periplasm] | several | - | lamB [b4036] | - Closed in the default model.
L-glutamine transport via diffusion (extracellular to periplasm) | L-Glutamine [extracellular space] ⇌ L-Glutamine [periplasm] | several | - | ompF [b0929] or ompN [b1377] or ompC [b2215] or phoE [b0241] | -
L-glutamate transport via diffusion (extracellular to periplasm) | L-Glutamate [extracellular space] ⇌ L-Glutamate [periplasm] | several | - | phoE [b0241] or ompF [b0929] or ompN [b1377] or ompC [b2215] | -
Glyceraldehyde transport via diffusion (extracellular to periplasm) | D-Glyceraldehyde [extracellular space] ⇌ D-Glyceraldehyde [periplasm] | several | - | phoE [b0241] or ompF [b0929] or ompN [b1377] or ompC [b2215] | -
Glycine betaine transport via diffusion (extracellular to periplasm) | Glycine betaine [extracellular space] ⇌ Glycine betaine [periplasm] | several | - | phoE [b0241] or ompF [b0929] or ompN [b1377] or ompC [b2215] | -